One subsystem of Path2Models BMID000000141005, a genome-scale metabolic model of Pseudoxanthomonas spadix (strain BD-a59): 37 reactions and 43 genes.
The model assigns no subsystems; reactions are grouped by the KEGG pathway of their KEGG reaction, so a group may be only a fragment of its pathway. Arrows are two-way because the pipeline did not curate directions.

- H2O + L-cystathionine dizwitterion <=> homocysteine zwitterion + L-serine in the intracellular. L-serine hydro-lyase (adding homocysteine; L-cystathionine-forming) (EC 4.2.1.22), encoded by DSC_02405 or MetaCyc_GH5V_285_MONOMER or MetaCyc_GH5V_511_MONOMER. KEGG R01290.
- L-methionine zwitterion + (6S)-5,6,7,8-tetrahydrofolate <=> homocysteine zwitterion + 5-methyltetrahydrofolate(2-) in the intracellular. 5-Methyltetrahydrofolate:L-homocysteine S-methyltransferase (EC 2.1.1.13, 2.1.1.14), encoded by DSC_08390 or MetaCyc_GH5V_1493_MONOMER. KEGG R00946.
- S-adenosyl-L-homocysteine + H2O <=> homocysteine zwitterion + adenosine in the intracellular. S-Adenosyl-L-homocysteine hydrolase (EC 3.3.1.1), encoded by DSC_04765 or MetaCyc_GH5V_760_MONOMER. KEGG R00192.
- O-succinyl-L-homoserinate(1-) + hydrogen sulfide <=> homocysteine zwitterion + succinate(2-) in the intracellular. O4-succinyl-L-homoserine:hydrogen sulfide S-(3-amino-3-carboxypropyl)transferase (EC 2.5.1.-, 2.5.1.48, 4.2.99.9), encoded by DSC_13380. KEGG R01288.
- H(+) + thioredoxin + trioxidosulfanidosulfate(1-) + O-acetyl-L-homoserine zwitterion <=> homocysteine zwitterion + thioredoxin disulfide + acetate + HSO(3)(-) in the intracellular. O-acetyl-L-homoserine acetate-lyase (L-homocysteine forming) (EC 2.5.1.49), encoded by DSC_13380 or DSC_05095. KEGG R02026.
- acetate + L-cysteine zwitterion <=> O-acetyl-L-serine zwitterion + hydrogen sulfide in the intracellular. O3-acetyl-L-serine:hydrogen-sulfide 2-amino-2-carboxyethyltransferase (EC 2.5.1.47, 2.5.1.49, 2.5.1.65, 4.2.99.8), encoded by DSC_03535 or DSC_14625 or MetaCyc_GH5V_511_MONOMER. KEGG R00897.
- CoA + O-acetyl-L-serine zwitterion <=> acetyl-CoA(4-) + L-serine in the intracellular. acetyl-CoA:L-serine O-acetyltransferase (EC 2.3.1.30), no gene assigned. KEGG R00586.
- CoA + O-acetyl-L-homoserine zwitterion <=> acetyl-CoA(4-) + L-homoserine zwitterion in the intracellular. Acetyl-CoA:L-homoserine O-acetyltransferase (EC 2.3.1.31), encoded by DSC_09310 or DSC_13385 or MetaCyc_GH5V_1684_MONOMER or MetaCyc_GH5V_2516_MONOMER. KEGG R01776.
- H(+) + NADH(2-) + L-aspartate 4-semialdehyde <=> L-homoserine zwitterion + NAD(+) in the intracellular. L-Homoserine:NAD+ oxidoreductase (EC 1.1.1.3), encoded by DSC_05995. KEGG R01773.
- H(+) + L-aspartate 4-semialdehyde + NADPH <=> L-homoserine zwitterion + NADP(+) in the intracellular. L-homoserine:NADP+ oxidoreductase (EC 1.1.1.3), encoded by DSC_05995 or MetaCyc_GH5V_1005_MONOMER. KEGG R01775.
- H(+) + 4-phosphonato-L-aspartic acid(2-) + NADPH <=> L-aspartate 4-semialdehyde + NADP(+) + phosphate in the intracellular. L-Aspartate-4-semialdehyde:NADP+ oxidoreductase (phosphorylating) (EC 1.2.1.11), encoded by DSC_07020 or MetaCyc_GH5V_1215_MONOMER. KEGG R02291.
- 2-aminoacrylic acid + H2O <=> L-serine in the intracellular. L-Serine hydro-lyase (EC 4.3.1.17), encoded by DSC_13340. KEGG R00590.
- H(+) + S-sulfo-L-cysteine + acetate <=> trioxidosulfanidosulfate(1-) + O-acetyl-L-serine zwitterion in the intracellular. O3-Acetyl-L-serine acetate-lyase (adding hydrogen sulfide) (EC 2.5.1.47, 2.5.1.48), encoded by MetaCyc_GH5V_511_MONOMER. KEGG R03132.
- pyruvate + trioxidosulfanidosulfate(1-) <=> 3-mercaptopyruvate + HSO(3)(-) in the intracellular. 3-Mercaptopyruvate:cyanide sulfurtransferase (EC 2.8.1.2), encoded by DSC_10895. KEGG R03105.
- O-acetyl-L-homoserine zwitterion + hydrogen sulfide <=> homocysteine zwitterion + acetate in the intracellular. O-acetyl-L-homoserine:hydrogen sulfide S-(3-amino-3-carboxypropyl)transferase (EC 2.5.1.49, 4.2.99.10, 4.2.99.8), encoded by DSC_05095 or DSC_13380 or MetaCyc_GH5V_827_MONOMER. KEGG R01287.
- H(+) + acetate + L-cystathionine dizwitterion <=> L-cysteine zwitterion + O-acetyl-L-homoserine zwitterion in the intracellular. O-Acetyl-L-homoserine succinate-lyase (adding cysteine) (EC 2.5.1.48, 2.5.1.49, 4.2.99.9), encoded by DSC_13380 or MetaCyc_GH5V_288_MONOMER or MetaCyc_GH5V_2515_MONOMER. KEGG R03217.
- H(+) + succinate(2-) + L-cystathionine dizwitterion <=> L-cysteine zwitterion + O-succinyl-L-homoserinate(1-) in the intracellular. O-Succinyl-L-homoserine succinate-lyase (adding cysteine) (EC 2.5.1.48, 4.2.99.9), encoded by DSC_13380 or MetaCyc_GH5V_288_MONOMER or MetaCyc_GH5V_2515_MONOMER. KEGG R03260.
- H2O + L-cystathionine dizwitterion <=> NH4(+) + 2-oxobutanoate + L-cysteine zwitterion in the intracellular. L-cystathionine cysteine-lyase (deaminating; 2-oxobutanoate-forming) (EC 4.4.1.1), encoded by MetaCyc_GH5V_511_MONOMER. KEGG R01001.
- H(+) + H2O + O-succinyl-L-homoserinate(1-) <=> 2 H(+) + NH4(+) + 2-oxobutanoate + succinate(2-) in the intracellular. O-Succinyl-L-homoserine succinate-lyase (deaminating; 2-oxobutanoate-forming) (EC 2.5.1.48, 4.2.99.9), encoded by DSC_13380 or MetaCyc_GH5V_288_MONOMER or MetaCyc_GH5V_2515_MONOMER. KEGG R00999.
- H2O + dioxygen + L-methionine zwitterion <=> NH4(+) + hydrogen peroxide + 4-methylthio-2-oxobutanoate in the intracellular. L-Methionine:oxygen oxidoreductase (deaminating) (EC 1.4.3.2), encoded by DSC_01620. KEGG R00648.
- 4-methylthio-2-oxobutanoate + L-glutamate <=> 2-oxoglutarate + L-methionine zwitterion in the intracellular. R07396 (EC 2.6.1.2, 2.6.1.42, 2.6.1.5, 2.6.1.57, 2.6.1.6, 2.6.1.73), encoded by DSC_01620. KEGG R07396.
- 2-oxoglutarate + L-cysteate(1-) <=> 3-sulfonatopyruvate(2-) + L-glutamate in the intracellular. L-cysteate:2-oxoglutarate aminotransferase (EC 2.6.1.1), encoded by MetaCyc_GH5V_1249_MONOMER. KEGG R02433.
- H2O + ATP + L-methionine zwitterion <=> diphosphate(3-) + S-adenosyl-L-methionine + phosphate in the intracellular. ATP:L-methionine S-adenosyltransferase (EC 2.5.1.6), encoded by DSC_05120 or MetaCyc_GH5V_832_MONOMER. KEGG R00177.
- H(+) + S-adenosyl-L-methionine <=> CO(2) + S-adenosylmethioninaminium in the intracellular. S-adenosyl-L-methionine carboxy-lyase [(5-deoxy-5-adenosyl)(3-aminopropyl)methylsulfonium-forming] (EC 4.1.1.50), encoded by DSC_02350 or MetaCyc_GH5V_273_MONOMER. KEGG R00178.
- H(+) + spermidine(3+) + 5'-S-methyl-5'-thioadenosine <=> putrescine + S-adenosylmethioninaminium in the intracellular. S-adenosylmethioninamine:putrescine 3-aminopropyltransferase (EC 2.5.1.16), encoded by DSC_00120 or MetaCyc_GH5V_3023_MONOMER. KEGG R01920.
- H(+) + 5'-S-methyl-5'-thioadenosine + spermine(4+) <=> spermidine(3+) + S-adenosylmethioninaminium in the intracellular. S-adenosylmethioninamine:spermidine 3-aminopropyltransferase (EC 2.5.1.16, 2.5.1.22), encoded by DSC_00120. KEGG R02869.
- H(+) + S-adenosyl-L-homocysteine + L-methionine zwitterion <=> homocysteine zwitterion + S-adenosyl-L-methionine in the intracellular. S-Adenosyl-L-methionine:L-homocysteine S-methyltransferase (EC 2.1.1.-, 2.1.1.10), encoded by DSC_08390. KEGG R00650.
- homocysteine zwitterion + betaine <=> N,N-dimethylglycine zwitterion + L-methionine zwitterion in the intracellular. Trimethylaminoacetate:L-homosysteine S-methyltransferase (EC 2.1.1.5), encoded by DSC_08390. KEGG R02821.
- homocysteine zwitterion + 5-methyltetrahydropteroyltri-L-glutamate(4-) <=> tetrahydropteroyltri-L-glutamate(4-) + L-methionine zwitterion in the intracellular. 5-Methyltetrahydropteroyltri-L-glutamate:L-homocysteine S-methyltransferase (EC 2.1.1.14), encoded by DSC_08390. KEGG R04405.
- H2O + L-cystathionine dizwitterion <=> homocysteine zwitterion + NH4(+) + pyruvate in the intracellular. L-cystathionine L-homocysteine-lyase (deaminating; pyruvate-forming) (EC 4.4.1.8), encoded by MetaCyc_GH5V_288_MONOMER. KEGG R01286.
- H(+) + 4-methylthio-2-oxobutanoate + formate <=> dioxygen + 1,2-dihydroxy-3-keto-5-methylthiopentene in the intracellular. 1,2-dihydroxy-5-(methylthio)pent-1-en-3-one:oxygen oxidoreductase (formate-forming) (EC 1.13.11.54), encoded by DSC_09800. KEGG R07364.
- H(+) + dioxygen + 1,2-dihydroxy-3-keto-5-methylthiopentene <=> H(+) + 3-(methylthio)propionate + carbon monoxide(1+) + formate in the intracellular. 1,2-dihydroxy-5-(methylthio)pent-1-en-3-one:oxygen oxidoreductase (formate- and CO-forming) (EC 1.13.11.53), encoded by DSC_09800. KEGG R07363.
- H2O + 5-(methylsulfanyl)-2,3-dioxopentyl phosphate(2-) <=> H(+) + 1,2-dihydroxy-3-keto-5-methylthiopentene + phosphate in the intracellular. 2-hydroxy-5-(methylthio)-3-oxopent-1-enyl phosphate phosphohydrolase (EC 3.1.3.77, 3.1.3.87), encoded by DSC_09805 or MetaCyc_GH5V_1782_MONOMER. KEGG R07394, R07395.
- ATP + L-aspartate(1-) <=> 4-phosphonato-L-aspartic acid(2-) + ADP in the intracellular. ATP:L-aspartate 4-phosphotransferase (EC 2.7.2.4), encoded by DSC_05865 or DSC_05995 or MetaCyc_GH5V_979_MONOMER or MetaCyc_GH5V_1005_MONOMER. KEGG R00480.
- H2O + 5-(methylsulfanyl)-2,3-dioxopentyl phosphate(2-) <=> S-methyl-5-thio-D-ribulose 1-phosphate(2-) in the intracellular. S-methyl-5-thio-D-ribulose-1-phosphate hydro-lyase (EC 4.2.1.109), encoded by DSC_09795 or MetaCyc_GH5V_1780_MONOMER. KEGG R07392.
- S-methyl-5-thio-alpha-D-ribose 1-phosphate(2-) <=> S-methyl-5-thio-D-ribulose 1-phosphate(2-) in the intracellular. 5-Methylthio-5-deoxy-D-ribose-1-phosphate ketol-isomerase (EC 5.3.1.23), encoded by DSC_07895 or MetaCyc_GH5V_1393_MONOMER. KEGG R04420.
- adenine + S-methyl-5-thio-alpha-D-ribose 1-phosphate(2-) <=> 5'-S-methyl-5'-thioadenosine + phosphate in the intracellular. S-methyl-5'-thioadenosine:phosphate S-methyl-5-thio-alpha-D-ribosyl-transferase (EC 2.4.2.28), encoded by DSC_11520 or MetaCyc_GH5V_2125_MONOMER. KEGG R01402.

Subsystem: Cysteine and methionine metabolism